A KEGG organism pathway
Organism: Rhizobium phaseoli (Prokaryotes > Bacteria > Alphaproteobacteria > Rhizobium)
Projected from a reference pathway through KEGG orthologs, so not all of it need apply to this organism.

## Reaction sequence 1
1) Pyruvate => (S)-2-Acetolactate. (S)-2-Acetolactate + CO2 <=> 2 Pyruvate (R00226, EC 2.2.1.6). Catalysed by acetolactate synthase I/II/III large subunit: ilvI (AMC79_CH02945), AMC79_CH03045, AMC79_PD00501; acetolactate synthase I/III small subunit: ilvH (AMC79_CH02944).
2) (S)-2-Acetolactate <=> 3-Hydroxy-3-methyl-2-oxobutanoic acid (R05071, EC 1.1.1.86). Catalysed by ketol-acid reductoisomerase: ilvC (AMC79_CH02897).
3) 3-Hydroxy-3-methyl-2-oxobutanoic acid => (R)-2,3-Dihydroxy-3-methylbutanoate. (R)-2,3-Dihydroxy-3-methylbutanoate + NADP+ <=> 3-Hydroxy-3-methyl-2-oxobutanoic acid + NADPH + H+ (R04440, EC 1.1.1.86). Catalysed by ketol-acid reductoisomerase: ilvC.
* Alternative to steps 2-3: (S)-2-Acetolactate => (R)-2,3-Dihydroxy-3-methylbutanoate. (R)-2,3-Dihydroxy-3-methylbutanoate + NADP+ <=> (S)-2-Acetolactate + NADPH + H+ (R04439, EC 1.1.1.86). Catalysed by ketol-acid reductoisomerase: ilvC.
4) (R)-2,3-Dihydroxy-3-methylbutanoate => 3-Methyl-2-oxobutanoic acid. (R)-2,3-Dihydroxy-3-methylbutanoate <=> 3-Methyl-2-oxobutanoic acid + H2O (R04441, EC 4.2.1.9). Catalysed by dihydroxy-acid dehydratase: ilvD-1 (AMC79_CH01751).
5) 3-Methyl-2-oxobutanoic acid <=> L-Valine. L-Valine + 2-Oxoglutarate <=> 3-Methyl-2-oxobutanoic acid + L-Glutamate (R01214, EC 2.6.1.42). Catalysed by branched-chain amino acid aminotransferase: AMC79_CH01238, ilvE (AMC79_CH02887).
6) New starting compound: 2-Oxobutanoate => (S)-2-Aceto-2-hydroxybutanoate. Pyruvate + 2-Oxobutanoate <=> (S)-2-Aceto-2-hydroxybutanoate + CO2 (R08648, EC 2.2.1.6). Catalysed by acetolactate synthase I/II/III large subunit: ilvI, AMC79_CH03045, AMC79_PD00501; acetolactate synthase I/III small subunit: ilvH.
7) (S)-2-Aceto-2-hydroxybutanoate <=> (R)-3-Hydroxy-3-methyl-2-oxopentanoate (R05069, EC 1.1.1.86). Catalysed by ketol-acid reductoisomerase: ilvC.
8) (R)-3-Hydroxy-3-methyl-2-oxopentanoate => (R)-2,3-Dihydroxy-3-methylpentanoate. (R)-2,3-Dihydroxy-3-methylpentanoate + NADP+ <=> (R)-3-Hydroxy-3-methyl-2-oxopentanoate + NADPH + H+ (R05068, EC 1.1.1.86). Catalysed by ketol-acid reductoisomerase: ilvC.
9) (R)-2,3-Dihydroxy-3-methylpentanoate => (S)-3-Methyl-2-oxopentanoic acid. (R)-2,3-Dihydroxy-3-methylpentanoate <=> (S)-3-Methyl-2-oxopentanoic acid + H2O (R05070, EC 4.2.1.9). Catalysed by dihydroxy-acid dehydratase: ilvD-1.
10) (S)-3-Methyl-2-oxopentanoic acid <=> L-Isoleucine. L-Isoleucine + 2-Oxoglutarate <=> (S)-3-Methyl-2-oxopentanoic acid + L-Glutamate (R02199, EC 2.6.1.42). Catalysed by branched-chain amino acid aminotransferase: AMC79_CH01238, ilvE.

## Reaction sequence 2
1) L-Aspartate => 4-Phospho-L-aspartate. ATP + L-Aspartate <=> ADP + 4-Phospho-L-aspartate (R00480, EC 2.7.2.4). Catalysed by aspartate kinase: lysC (AMC79_CH03959).
2) 4-Phospho-L-aspartate => L-Aspartate 4-semialdehyde. L-Aspartate 4-semialdehyde + Orthophosphate + NADP+ <=> 4-Phospho-L-aspartate + NADPH + H+ (R02291, EC 1.2.1.11). Catalysed by aspartate-semialdehyde dehydrogenase: asd (AMC79_CH04322).
3) L-Aspartate 4-semialdehyde => (2S,4S)-4-Hydroxy-2,3,4,5-tetrahydrodipicolinate. L-Aspartate 4-semialdehyde + Pyruvate <=> (2S,4S)-4-Hydroxy-2,3,4,5-tetrahydrodipicolinate + H2O (R10147, EC 4.3.3.7). Catalysed by 4-hydroxy-tetrahydrodipicolinate synthase: AMC79_CH00644, dapA-1 (AMC79_CH01407), dapA-2 (AMC79_CH02948), AMC79_CH04090, AMC79_PD00139, AMC79_PD00344, AMC79_PD00461, AMC79_PD00605.
4) (2S,4S)-4-Hydroxy-2,3,4,5-tetrahydrodipicolinate => 2,3,4,5-Tetrahydrodipicolinate. 2,3,4,5-Tetrahydrodipicolinate + NAD+ + H2O <=> (2S,4S)-4-Hydroxy-2,3,4,5-tetrahydrodipicolinate + NADH + H+ (R04198, EC 1.17.1.8). Catalysed by 4-hydroxy-tetrahydrodipicolinate reductase: dapB-1 (AMC79_CH00219), dapB-2 (AMC79_CH02735). Alternatively: 2,3,4,5-Tetrahydrodipicolinate + NADP+ + H2O <=> (2S,4S)-4-Hydroxy-2,3,4,5-tetrahydrodipicolinate + NADPH + H+ (R04199, EC 1.17.1.8). Catalysed by 4-hydroxy-tetrahydrodipicolinate reductase: dapB-1, dapB-2.
5) 2,3,4,5-Tetrahydrodipicolinate => N-Succinyl-2-L-amino-6-oxoheptanedioate. Succinyl-CoA + 2,3,4,5-Tetrahydrodipicolinate + H2O <=> CoA + N-Succinyl-2-L-amino-6-oxoheptanedioate (R04365, EC 2.3.1.117). Catalysed by 2,3,4,5-tetrahydropyridine-2,6-dicarboxylate N-succinyltransferase: dapD (AMC79_CH00462).
6) N-Succinyl-2-L-amino-6-oxoheptanedioate => N-Succinyl-LL-2,6-diaminoheptanedioate. N-Succinyl-LL-2,6-diaminoheptanedioate + 2-Oxoglutarate <=> N-Succinyl-2-L-amino-6-oxoheptanedioate + L-Glutamate (R04475, EC 2.6.1.17). Catalysed by acetylornithine/N-succinyldiaminopimelate aminotransferase: argD (AMC79_CH00556).
7) N-Succinyl-LL-2,6-diaminoheptanedioate => LL-2,6-Diaminoheptanedioate. N-Succinyl-LL-2,6-diaminoheptanedioate + H2O <=> Succinate + LL-2,6-Diaminoheptanedioate (R02734, EC 3.5.1.18). Catalysed by succinyl-diaminopimelate desuccinylase: dapE (AMC79_CH00461).
8) LL-2,6-Diaminoheptanedioate <=> meso-2,6-Diaminoheptanedioate (R02735, EC 5.1.1.7). Catalysed by diaminopimelate epimerase: dapF (AMC79_CH04172).
9) meso-2,6-Diaminoheptanedioate => L-Lysine. meso-2,6-Diaminoheptanedioate <=> L-Lysine + CO2 (R00451, EC 4.1.1.20). Catalysed by diaminopimelate decarboxylase: lysA (AMC79_CH04002).

## Reaction sequence 3
1) 5-Phospho-alpha-D-ribose 1-diphosphate => 1-(5-Phospho-D-ribosyl)-ATP. 1-(5-Phospho-D-ribosyl)-ATP + Diphosphate <=> ATP + 5-Phospho-alpha-D-ribose 1-diphosphate (R01071, EC 2.4.2.17). Catalysed by ATP phosphoribosyltransferase: hisG (AMC79_CH00849); ATP phosphoribosyltransferase regulatory subunit: hisZ (AMC79_CH00848).
2) 1-(5-Phospho-D-ribosyl)-ATP => Phosphoribosyl-AMP. 1-(5-Phospho-D-ribosyl)-ATP + H2O <=> Phosphoribosyl-AMP + Diphosphate (R04035, EC 3.6.1.31). Catalysed by phosphoribosyl-ATP pyrophosphohydrolase: hisE (AMC79_CH00043).
3) Phosphoribosyl-AMP => 5-(5-Phospho-D-ribosylaminoformimino)-1-(5-phosphoribosyl)-imidazole-4-carboxamide. Phosphoribosyl-AMP + H2O <=> 5-(5-Phospho-D-ribosylaminoformimino)-1-(5-phosphoribosyl)-imidazole-4-carboxamide (R04037, EC 3.5.4.19). Catalysed by phosphoribosyl-AMP cyclohydrolase: hisI (AMC79_CH02340).
4) 5-(5-Phospho-D-ribosylaminoformimino)-1-(5-phosphoribosyl)-imidazole-4-carboxamide <=> N-(5'-Phospho-D-1'-ribulosylformimino)-5-amino-1-(5''-phospho-D-ribosyl)-4-imidazolecarboxamide (R04640, EC 5.3.1.16). Catalysed by phosphoribosylformimino-5-aminoimidazole carboxamide ribotide isomerase: hisA (AMC79_CH00045).
5) N-(5'-Phospho-D-1'-ribulosylformimino)-5-amino-1-(5''-phospho-D-ribosyl)-4-imidazolecarboxamide => D-erythro-1-(Imidazol-4-yl)glycerol 3-phosphate. N-(5'-Phospho-D-1'-ribulosylformimino)-5-amino-1-(5''-phospho-D-ribosyl)-4-imidazolecarboxamide + L-Glutamine <=> D-erythro-1-(Imidazol-4-yl)glycerol 3-phosphate + 1-(5'-Phosphoribosyl)-5-amino-4-imidazolecarboxamide + L-Glutamate (R04558, EC 4.3.2.10). Catalysed by imidazole glycerol-phosphate synthase subunit HisF: hisF (AMC79_CH00044); imidazole glycerol-phosphate synthase subunit HisH: hisH (AMC79_CH00048).
6) D-erythro-1-(Imidazol-4-yl)glycerol 3-phosphate => 3-(Imidazol-4-yl)-2-oxopropyl phosphate. D-erythro-1-(Imidazol-4-yl)glycerol 3-phosphate <=> 3-(Imidazol-4-yl)-2-oxopropyl phosphate + H2O (R03457, EC 4.2.1.19). Catalysed by imidazoleglycerol-phosphate dehydratase: hisB (AMC79_CH00050).
7) 3-(Imidazol-4-yl)-2-oxopropyl phosphate => L-Histidinol phosphate. L-Histidinol phosphate + 2-Oxoglutarate <=> 3-(Imidazol-4-yl)-2-oxopropyl phosphate + L-Glutamate (R03243, EC 2.6.1.9). Catalysed by histidinol-phosphate aminotransferase: AMC79_CH01384, hisC-1 (AMC79_CH04015), hisC-2 (AMC79_CH04230), hisC-3 (AMC79_PC00262).
8) L-Histidinol phosphate => L-Histidinol. L-Histidinol phosphate + H2O <=> L-Histidinol + Orthophosphate (R03013, EC 3.1.3.15). Catalysed by histidinol-phosphatase: AMC79_CH03749.
9) L-Histidinol => L-Histidinal. L-Histidinol + NAD+ <=> L-Histidinal + NADH + H+ (R03012, EC 1.1.1.23). Catalysed by histidinol dehydrogenase: hisD (AMC79_CH00619).
10) L-Histidinal => L-Histidine. L-Histidinal + H2O + NAD+ <=> L-Histidine + NADH + H+ (R01163, EC 1.1.1.23). Catalysed by histidinol dehydrogenase: hisD.

## Reaction sequence 4
1) Phosphoenolpyruvate + D-Erythrose 4-phosphate => 2-Dehydro-3-deoxy-D-arabino-heptonate 7-phosphate. Phosphoenolpyruvate + D-Erythrose 4-phosphate + H2O <=> 2-Dehydro-3-deoxy-D-arabino-heptonate 7-phosphate + Orthophosphate (R01826, EC 2.5.1.54). Catalysed by 3-deoxy-7-phosphoheptulonate synthase: aroG (AMC79_CH02490), AMC79_CH02497.
2) 2-Dehydro-3-deoxy-D-arabino-heptonate 7-phosphate => 3-Dehydroquinate. 2-Dehydro-3-deoxy-D-arabino-heptonate 7-phosphate <=> 3-Dehydroquinate + Orthophosphate (R03083, EC 4.2.3.4). Catalysed by 3-dehydroquinate synthase: aroB (AMC79_CH04029).
3) 3-Dehydroquinate => 3-Dehydroshikimate. 3-Dehydroquinate <=> 3-Dehydroshikimate + H2O (R03084, EC 4.2.1.10). Catalysed by 3-dehydroquinate dehydratase II: aroQ-1 (AMC79_CH02000), aroQ-2 (AMC79_CH03889), aroQ-3 (AMC79_PB00161).
4) 3-Dehydroshikimate => Shikimate. Shikimate + NADP+ <=> 3-Dehydroshikimate + NADPH + H+ (R02413, EC 1.1.1.25). Catalysed by shikimate dehydrogenase: aroE-1 (AMC79_CH00003).
5) Shikimate => Shikimate 3-phosphate. ATP + Shikimate <=> ADP + Shikimate 3-phosphate (R02412, EC 2.7.1.71). Catalysed by shikimate kinase: aroK (AMC79_CH04030).
6) Shikimate 3-phosphate => 5-O-(1-Carboxyvinyl)-3-phosphoshikimate. Phosphoenolpyruvate + Shikimate 3-phosphate <=> Orthophosphate + 5-O-(1-Carboxyvinyl)-3-phosphoshikimate (R03460, EC 2.5.1.19). Catalysed by 3-phosphoshikimate 1-carboxyvinyltransferase: aroA (AMC79_CH00913).
7) 5-O-(1-Carboxyvinyl)-3-phosphoshikimate => Chorismate. 5-O-(1-Carboxyvinyl)-3-phosphoshikimate <=> Chorismate + Orthophosphate (R01714, EC 4.2.3.5). Catalysed by chorismate synthase: aroC (AMC79_CH00965).

## Reaction sequence 5
1) Chorismate => Anthranilate. Chorismate + Ammonia <=> Anthranilate + Pyruvate + H2O (R00985, EC 4.1.3.27). Catalysed by anthranilate synthase: trpE(G) (AMC79_CH03233). Alternatively: Chorismate + L-Glutamine <=> Anthranilate + Pyruvate + L-Glutamate (R00986, EC 4.1.3.27). Catalysed by anthranilate synthase: trpE(G).
2) Anthranilate => N-(5-Phospho-D-ribosyl)anthranilate. N-(5-Phospho-D-ribosyl)anthranilate + Diphosphate <=> Anthranilate + 5-Phospho-alpha-D-ribose 1-diphosphate (R01073, EC 2.4.2.18). Catalysed by anthranilate phosphoribosyltransferase: trpD (AMC79_CH02311).
3) N-(5-Phospho-D-ribosyl)anthranilate <=> 1-(2-Carboxyphenylamino)-1-deoxy-D-ribulose 5-phosphate (R03509, EC 5.3.1.24). Catalysed by phosphoribosylanthranilate isomerase: trpF (AMC79_CH00020).
4) 1-(2-Carboxyphenylamino)-1-deoxy-D-ribulose 5-phosphate => Indoleglycerol phosphate. 1-(2-Carboxyphenylamino)-1-deoxy-D-ribulose 5-phosphate <=> Indoleglycerol phosphate + CO2 + H2O (R03508, EC 4.1.1.48). Catalysed by indole-3-glycerol phosphate synthase: trpC (AMC79_CH02312).
5) Indoleglycerol phosphate => L-Tryptophan. L-Serine + Indoleglycerol phosphate <=> L-Tryptophan + D-Glyceraldehyde 3-phosphate + H2O (R02722, EC 4.2.1.20). Catalysed by tryptophan synthase alpha chain: trpA (AMC79_CH00022); tryptophan synthase beta chain: trpB (AMC79_CH00021).

## Reaction sequence 6
1) L-Glutamate => N-Acetyl-L-glutamate. Acetyl-CoA + L-Glutamate <=> CoA + N-Acetyl-L-glutamate (R00259, EC 2.3.1.1). Catalysed by glutamate N-acetyltransferase / amino-acid N-acetyltransferase: argJ (AMC79_CH03970).
2) N-Acetyl-L-glutamate => N-Acetyl-L-glutamate 5-phosphate. ATP + N-Acetyl-L-glutamate <=> ADP + N-Acetyl-L-glutamate 5-phosphate (R02649, EC 2.7.2.8). Catalysed by acetylglutamate kinase: argB (AMC79_CH00470).
3) N-Acetyl-L-glutamate 5-phosphate => N-Acetyl-L-glutamate 5-semialdehyde. N-Acetyl-L-glutamate 5-semialdehyde + Orthophosphate + NADP+ <=> N-Acetyl-L-glutamate 5-phosphate + NADPH + H+ (R03443, EC 1.2.1.38). Catalysed by N-acetyl-gamma-glutamyl-phosphate reductase: argC (AMC79_CH01591).
4) N-Acetyl-L-glutamate 5-semialdehyde => N-Acetylornithine. N-Acetylornithine + 2-Oxoglutarate <=> N-Acetyl-L-glutamate 5-semialdehyde + L-Glutamate (R02283, EC 2.6.1.11). Catalysed by acetylornithine/N-succinyldiaminopimelate aminotransferase: argD.
5) N-Acetylornithine => L-Ornithine. N-Acetylornithine + H2O <=> Acetate + L-Ornithine (R00669, EC 3.5.1.16). Catalysed by acetylornithine deacetylase: argE (AMC79_PD00569). Alternatively: N-Acetylornithine + L-Glutamate <=> L-Ornithine + N-Acetyl-L-glutamate (R02282, EC 2.3.1.35). Catalysed by glutamate N-acetyltransferase / amino-acid N-acetyltransferase: argJ.

## Reaction sequence 7
1) Glycerone phosphate <=> D-Glyceraldehyde 3-phosphate. D-Glyceraldehyde 3-phosphate <=> Glycerone phosphate (R01015, EC 5.3.1.1). Catalysed by triosephosphate isomerase (TIM): tpiA-1 (AMC79_CH02323).
2) D-Glyceraldehyde 3-phosphate <=> 3-Phospho-D-glyceroyl phosphate. D-Glyceraldehyde 3-phosphate + Orthophosphate + NAD+ <=> 3-Phospho-D-glyceroyl phosphate + NADH + H+ (R01061, EC 1.2.1.12). Catalysed by glyceraldehyde 3-phosphate dehydrogenase (phosphorylating): gap (AMC79_CH03663).
3) 3-Phospho-D-glyceroyl phosphate <=> 3-Phospho-D-glycerate. ATP + 3-Phospho-D-glycerate <=> ADP + 3-Phospho-D-glyceroyl phosphate (R01512, EC 2.7.2.3). Catalysed by phosphoglycerate kinase: pgk (AMC79_CH03667).
4) 3-Phospho-D-glycerate <=> 2-Phospho-D-glycerate. 2-Phospho-D-glycerate <=> 3-Phospho-D-glycerate (R01518, EC 5.4.2.11). Catalysed by 2,3-bisphosphoglycerate-dependent phosphoglycerate mutase: gpmA-1 (AMC79_CH00218), AMC79_CH02482, gpmA-2 (AMC79_PC00135).
5) 2-Phospho-D-glycerate <=> Phosphoenolpyruvate. 2-Phospho-D-glycerate <=> Phosphoenolpyruvate + H2O (R00658, EC 4.2.1.11). Catalysed by enolase 1/2/3: eno (AMC79_CH02112).
6) Phosphoenolpyruvate => Pyruvate. ATP + Pyruvate <=> ADP + Phosphoenolpyruvate (R00200, EC 2.7.1.40). Catalysed by pyruvate kinase: AMC79_CH03717.

## Reaction sequence 8
1) L-Aspartate => 4-Phospho-L-aspartate. Reaction R00480 (lysC), as in step 1 of reaction sequence 2.
2) 4-Phospho-L-aspartate => L-Aspartate 4-semialdehyde. Reaction R02291 (asd), as in step 2 of reaction sequence 2.
3) L-Aspartate 4-semialdehyde => L-Homoserine. L-Homoserine + NAD+ <=> L-Aspartate 4-semialdehyde + NADH + H+ (R01773, EC 1.1.1.3). Catalysed by homoserine dehydrogenase: hom-1 (AMC79_CH02007), hom-2 (AMC79_PD00756). Alternatively: L-Homoserine + NADP+ <=> L-Aspartate 4-semialdehyde + NADPH + H+ (R01775, EC 1.1.1.3). Catalysed by homoserine dehydrogenase: hom-1, hom-2.
4) L-Homoserine => O-Phospho-L-homoserine. ATP + L-Homoserine <=> ADP + O-Phospho-L-homoserine (R01771, EC 2.7.1.39). Catalysed by homoserine kinase type II: thrB (AMC79_CH00992), AMC79_PD00747.
5) O-Phospho-L-homoserine => L-Threonine. O-Phospho-L-homoserine + H2O <=> L-Threonine + Orthophosphate (R01466, EC 4.2.3.1). Catalysed by threonine synthase: thrC (AMC79_CH01010).

## Reaction sequence 9
1) D-Fructose 6-phosphate + D-Glyceraldehyde 3-phosphate <=> D-Erythrose 4-phosphate + D-Xylulose 5-phosphate (R01067, EC 2.2.1.1). Catalysed by transketolase: AMC79_CH02524, AMC79_CH02525, cbbT (AMC79_CH03662), AMC79_PD00768, AMC79_PD00769.
2) D-Erythrose 4-phosphate + D-Fructose 6-phosphate <=> Sedoheptulose 7-phosphate + D-Glyceraldehyde 3-phosphate. Sedoheptulose 7-phosphate + D-Glyceraldehyde 3-phosphate <=> D-Erythrose 4-phosphate + D-Fructose 6-phosphate (R08575, EC 2.2.1.2). Catalysed by transaldolase: tal (AMC79_CH03857).
3) Sedoheptulose 7-phosphate + D-Glyceraldehyde 3-phosphate <=> D-Ribose 5-phosphate + D-Xylulose 5-phosphate (R01641, EC 2.2.1.1). Catalysed by transketolase: AMC79_CH02524, AMC79_CH02525, cbbT, AMC79_PD00768, AMC79_PD00769.
4) D-Xylulose 5-phosphate <=> D-Ribulose 5-phosphate. D-Ribulose 5-phosphate <=> D-Xylulose 5-phosphate (R01529, EC 5.1.3.1). Catalysed by ribulose-phosphate 3-epimerase: rpe (AMC79_CH02410).
5) D-Ribulose 5-phosphate <=> D-Ribose 5-phosphate. D-Ribose 5-phosphate <=> D-Ribulose 5-phosphate (R01056, EC 5.3.1.6). Catalysed by ribose 5-phosphate isomerase A: rpiA (AMC79_CH02503).

## Reaction sequence 10
1) 3-Phospho-D-glycerate <=> 3-Phosphonooxypyruvate. 3-Phospho-D-glycerate + NAD+ <=> 3-Phosphonooxypyruvate + NADH + H+ (R01513, EC 1.1.1.95). Catalysed by D-3-phosphoglycerate dehydrogenase / 2-oxoglutarate reductase: serA (AMC79_CH03616).
2) 3-Phosphonooxypyruvate <=> O-Phospho-L-serine. O-Phospho-L-serine + 2-Oxoglutarate <=> 3-Phosphonooxypyruvate + L-Glutamate (R04173, EC 2.6.1.52). Catalysed by phosphoserine aminotransferase: serC (AMC79_CH03617).
3) O-Phospho-L-serine => L-Serine. O-Phospho-L-serine + H2O <=> L-Serine + Orthophosphate (R00582, EC 3.1.3.3). Catalysed by phosphoserine phosphatase: AMC79_CH02952.

## Reaction sequence 11
1) Chorismate <=> Prephenate (R01715, EC 5.4.99.5). Catalysed by chorismate mutase: AMC79_CH04175.
2) Prephenate => Phenylpyruvate. Prephenate <=> Phenylpyruvate + H2O + CO2 (R01373, EC 4.2.1.51). Catalysed by prephenate dehydratase: AMC79_CH00173.
3) Phenylpyruvate => L-Phenylalanine. L-Phenylalanine + 2-Oxoglutarate <=> Phenylpyruvate + L-Glutamate (R00694, EC 2.6.1.1, 2.6.1.57, 2.6.1.9). Catalysed by aspartate aminotransferase: aatA-1 (AMC79_CH03155), aatA-2 (AMC79_PA00294); histidinol-phosphate aminotransferase: AMC79_CH01384, hisC-1, hisC-2, hisC-3; aromatic-amino-acid transaminase: AMC79_PD00500.

## Reaction sequence 12
1) Chorismate => Prephenate. Reaction R01715 (AMC79_CH04175), as in step 1 of reaction sequence 11.
2) Prephenate => L-Arogenate. Oxaloacetate + L-Arogenate <=> L-Aspartate + Prephenate (R01731, EC 2.6.1.57). Catalysed by aromatic-amino-acid transaminase: AMC79_PD00500.
3) L-Arogenate => L-Tyrosine. L-Arogenate + NAD+ <=> L-Tyrosine + CO2 + NADH + H+ (R00732, EC 1.3.1.43). Catalysed by cyclohexadieny/prephenate dehydrogenase: tyrC (AMC79_CH04014).

## Reaction sequence 13
1) Oxaloacetate + Acetyl-CoA => Citrate. Citrate + CoA <=> Acetyl-CoA + H2O + Oxaloacetate (R00351, EC 2.3.3.1). Catalysed by citrate synthase: gltA (AMC79_CH02106), AMC79_CH02319, citA (AMC79_CH02320).
2) Citrate => Isocitrate. Citrate <=> cis-Aconitate + H2O (R01325, EC 4.2.1.3). Catalysed by aconitate hydratase: acnA (AMC79_CH04161). Then: Isocitrate <=> cis-Aconitate + H2O (R01900, EC 4.2.1.3). Catalysed by aconitate hydratase: acnA. Alternatively: Citrate <=> Isocitrate (R01324, EC 4.2.1.3). Catalysed by aconitate hydratase: acnA.
3) Isocitrate => 2-Oxoglutarate. Isocitrate + NADP+ <=> Oxalosuccinate + NADPH + H+ (R01899, EC 1.1.1.42). Catalysed by isocitrate dehydrogenase: icd (AMC79_CH02444). Then: Oxalosuccinate <=> 2-Oxoglutarate + CO2 (R00268, EC 1.1.1.42). Catalysed by isocitrate dehydrogenase: icd. Alternatively: Isocitrate + NADP+ <=> 2-Oxoglutarate + CO2 + NADPH + H+ (R00267, EC 1.1.1.42). Catalysed by isocitrate dehydrogenase: icd.

## Reaction sequence 14
1) L-Glutamate => L-Glutamyl 5-phosphate. ATP + L-Glutamate <=> ADP + L-Glutamyl 5-phosphate (R00239, EC 2.7.2.11). Catalysed by glutamate 5-kinase: proB (AMC79_CH04290).
2) L-Glutamyl 5-phosphate => L-Glutamate 5-semialdehyde. L-Glutamate 5-semialdehyde + Orthophosphate + NADP+ <=> L-Glutamyl 5-phosphate + NADPH + H+ (R03313, EC 1.2.1.41). Catalysed by glutamate-5-semialdehyde dehydrogenase: proA (AMC79_CH04291).
3) L-Glutamate 5-semialdehyde => (S)-1-Pyrroline-5-carboxylate. L-Glutamate 5-semialdehyde <=> (S)-1-Pyrroline-5-carboxylate + H2O (R03314). Non-enzymatic.
4) (S)-1-Pyrroline-5-carboxylate => L-Proline. L-Proline + NADP+ <=> (S)-1-Pyrroline-5-carboxylate + NADPH + H+ (R01251, EC 1.5.1.2). Catalysed by pyrroline-5-carboxylate reductase: proC (AMC79_CH03173), AMC79_PD00646.

## Reaction sequence 15
1) Carbamoyl phosphate + L-Ornithine => L-Citrulline. Carbamoyl phosphate + L-Ornithine <=> Orthophosphate + L-Citrulline (R01398, EC 2.1.3.3). Catalysed by ornithine carbamoyltransferase: AMC79_CH00130, argF (AMC79_CH00557).
2) L-Citrulline + L-Aspartate => N-(L-Arginino)succinate. ATP + L-Citrulline + L-Aspartate <=> AMP + Diphosphate + N-(L-Arginino)succinate (R01954, EC 6.3.4.5). Catalysed by argininosuccinate synthase: argG-1 (AMC79_CH02725), argG-2 (AMC79_CH04141).
3) N-(L-Arginino)succinate => L-Arginine + Fumarate. N-(L-Arginino)succinate <=> Fumarate + L-Arginine (R01086, EC 4.3.2.1). Catalysed by argininosuccinate lyase: argH (AMC79_CH04000).

## Reaction sequence 16
1) L-Serine => O-Acetyl-L-serine. L-Serine + Acetyl-CoA <=> O-Acetyl-L-serine + CoA (R00586, EC 2.3.1.30). Catalysed by serine O-acetyltransferase: cysE-1 (AMC79_CH02076), cysE-2 (AMC79_CH03813).
2) O-Acetyl-L-serine + Hydrogen sulfide => L-Cysteine. O-Acetyl-L-serine + Hydrogen sulfide <=> L-Cysteine + Acetate (R00897, EC 2.5.1.47). Catalysed by cysteine synthase: cysK (AMC79_CH00366), cysB (AMC79_CH01906).

## Reaction sequence 17 (genes listed for only part of it)
1) L-Aspartate => 4-Phospho-L-aspartate. Reaction R00480 (lysC), as in step 1 of reaction sequence 2.
2) 4-Phospho-L-aspartate => L-Aspartate 4-semialdehyde. Reaction R02291 (asd), as in step 2 of reaction sequence 2.
3) L-Aspartate 4-semialdehyde => L-Homoserine. Reaction R01773 (hom-1, hom-2), as in step 3 of reaction sequence 8. Alternatively: Reaction R01775 (hom-1, hom-2), as in step 3 of reaction sequence 8.
4) L-Homoserine => O-Succinyl-L-homoserine. Succinyl-CoA + L-Homoserine <=> CoA + O-Succinyl-L-homoserine (R01777, EC 2.3.1.46). Catalysed by homoserine O-succinyltransferase/O-acetyltransferase: metA (AMC79_CH04254).
5) O-Succinyl-L-homoserine => L-Cystathionine. Reaction R03260. No gene is listed for this step.
6) From the product of step 3: L-Homoserine => O-Phospho-L-homoserine. Reaction R01771 (thrB, AMC79_PD00747), as in step 4 of reaction sequence 8.
7) O-Phospho-L-homoserine => L-Cystathionine. Reaction R13363. No gene is listed for this step.
8) L-Cystathionine => L-Homocysteine. L-Cystathionine + H2O <=> L-Homocysteine + Ammonia + Pyruvate (R01286, EC 4.4.1.13). Catalysed by cysteine-S-conjugate beta-lyase: metC (AMC79_CH02072).
9) L-Homocysteine => L-Methionine. 5-Methyltetrahydrofolate + L-Homocysteine <=> Tetrahydrofolate + L-Methionine (R00946, EC 2.1.1.13). Catalysed by 5-methyltetrahydrofolate--homocysteine methyltransferase: metH (AMC79_CH03070).

## Reaction sequence 18
1) Chorismate => Prephenate. Reaction R01715 (AMC79_CH04175), as in step 1 of reaction sequence 11.
2) Prephenate => 3-(4-Hydroxyphenyl)pyruvate. Prephenate + NAD+ <=> 3-(4-Hydroxyphenyl)pyruvate + CO2 + NADH + H+ (R01728, EC 1.3.1.12). Catalysed by cyclohexadieny/prephenate dehydrogenase: tyrC.
3) 3-(4-Hydroxyphenyl)pyruvate => L-Tyrosine. L-Tyrosine + 2-Oxoglutarate <=> 3-(4-Hydroxyphenyl)pyruvate + L-Glutamate (R00734, EC 2.6.1.1, 2.6.1.57, 2.6.1.9). Catalysed by aspartate aminotransferase: aatA-1, aatA-2; histidinol-phosphate aminotransferase: AMC79_CH01384, hisC-1, hisC-2, hisC-3; aromatic-amino-acid transaminase: AMC79_PD00500.

## Reaction sequence 19 (genes listed for only part of it)
1) Pyruvate => (R)-2-Methylmalate. Reaction R07399. No gene is listed for this step.
2) (R)-2-Methylmalate => 2-Methylmaleate. (R)-2-Methylmalate <=> 2-Methylmaleate + H2O (R03896, EC 4.2.1.35). Catalysed by 3-isopropylmalate/(R)-2-methylmalate dehydratase large subunit: leuC (AMC79_CH04182); 3-isopropylmalate/(R)-2-methylmalate dehydratase small subunit: leuD (AMC79_CH04313).
3) 2-Methylmaleate => D-erythro-3-Methylmalate. 2-Methylmaleate + H2O <=> D-erythro-3-Methylmalate (R03898, EC 4.2.1.35). Catalysed by 3-isopropylmalate/(R)-2-methylmalate dehydratase large subunit: leuC; 3-isopropylmalate/(R)-2-methylmalate dehydratase small subunit: leuD.
4) D-erythro-3-Methylmalate => 2-Oxobutanoate. 2-Oxobutanoate + CO2 + NADH + H+ <=> D-erythro-3-Methylmalate + NAD+ (R00994, EC 1.1.1.85). Catalysed by 3-isopropylmalate dehydrogenase: leuB (AMC79_CH04315).

## Further reactions
* N-Acetyl-L-citrulline => L-Citrulline. N-Acetyl-L-citrulline + H2O <=> Acetate + L-Citrulline (R09107, EC 3.5.1.16). Catalysed by acetylornithine deacetylase: argE.
* L-Threonine => 2-Oxobutanoate. L-Threonine <=> 2-Oxobutanoate + Ammonia (R00996, EC 4.3.1.19). Catalysed by threonine dehydratase: ilvA (AMC79_CH01886), AMC79_CH03711, eutB (AMC79_PD00409); L-serine/L-threonine ammonia-lyase: AMC79_CH04314.
* L-Methionine => S-Adenosyl-L-methionine. Orthophosphate + Diphosphate + S-Adenosyl-L-methionine <=> ATP + L-Methionine + H2O (R00177, EC 2.5.1.6). Catalysed by S-adenosylmethionine synthetase: metK (AMC79_CH00411).
* S-Adenosyl-L-homocysteine => S-Ribosyl-L-homocysteine. S-Adenosyl-L-homocysteine + H2O <=> S-Ribosyl-L-homocysteine + Adenine (R00194, EC 3.2.2.9). Catalysed by adenosylhomocysteine nucleosidase: AMC79_CH00338.
* L-Arginine => L-Ornithine + Urea. L-Arginine + H2O <=> L-Ornithine + Urea (R00551, EC 3.5.3.1). Catalysed by arginase: arcB (AMC79_CH04062).
* D-Fructose 1,6-bisphosphate <=> D-Glyceraldehyde 3-phosphate. D-Fructose 1,6-bisphosphate <=> Glycerone phosphate + D-Glyceraldehyde 3-phosphate (R01068, EC 4.1.2.13). Catalysed by fructose-bisphosphate aldolase, class I: AMC79_CH03668.
* L-Arogenate => L-Phenylalanine. L-Arogenate <=> L-Phenylalanine + H2O + CO2 (R00691, EC 4.2.1.51). Catalysed by prephenate dehydratase: AMC79_CH00173.
* D-Ribose 5-phosphate => 5-Phospho-alpha-D-ribose 1-diphosphate. ATP + D-Ribose 5-phosphate <=> AMP + 5-Phospho-alpha-D-ribose 1-diphosphate (R01049, EC 2.7.6.1). Catalysed by ribose-phosphate pyrophosphokinase: prs (AMC79_CH03182).
* Pyruvate => Oxaloacetate. ATP + Pyruvate + HCO3- <=> ADP + Orthophosphate + Oxaloacetate (R00344, EC 6.4.1.1). Catalysed by pyruvate carboxylase: pyc (AMC79_CH04222).
* 3-Methyl-2-oxobutanoic acid => alpha-Isopropylmalate. alpha-Isopropylmalate + CoA <=> Acetyl-CoA + 3-Methyl-2-oxobutanoic acid + H2O (R01213, EC 2.3.3.13). Catalysed by 2-isopropylmalate synthase: AMC79_CH01448, leuA (AMC79_CH03225).
* alpha-Isopropylmalate => (2R,3S)-3-Isopropylmalate. (2R,3S)-3-Isopropylmalate <=> alpha-Isopropylmalate (R10170, EC 4.2.1.33). Catalysed by 3-isopropylmalate/(R)-2-methylmalate dehydratase large subunit: leuC; 3-isopropylmalate/(R)-2-methylmalate dehydratase small subunit: leuD.
* (2R,3S)-3-Isopropylmalate => 4-Methyl-2-oxopentanoate. (2R,3S)-3-Isopropylmalate + NAD+ <=> 4-Methyl-2-oxopentanoate + CO2 + NADH + H+ (R10052, EC 1.1.1.85). Catalysed by 3-isopropylmalate dehydrogenase: leuB.
* L-Aspartate <=> Oxaloacetate. L-Aspartate + 2-Oxoglutarate <=> Oxaloacetate + L-Glutamate (R00355, EC 2.6.1.1). Catalysed by aspartate aminotransferase: aatA-1, aatA-2.
* L-Glutamate => L-Glutamine. ATP + L-Glutamate + Ammonia <=> ADP + Orthophosphate + L-Glutamine (R00253, EC 6.3.1.2). Catalysed by glutamine synthetase: AMC79_CH00752, AMC79_CH01366, glnA (AMC79_CH02226), AMC79_CH03053, glnII (AMC79_CH03264).
* L-Glutamine => L-Glutamate. 2 L-Glutamate + NADP+ <=> L-Glutamine + 2-Oxoglutarate + NADPH + H+ (R00114, EC 1.4.1.13). Catalysed by glutamate synthase (NADPH) large chain: gltB (AMC79_CH03743); glutamate synthase (NADPH) small chain: gltD (AMC79_CH03742).
* L-Threonine <=> Glycine. L-Threonine <=> Glycine + Acetaldehyde (R00751, EC 4.1.2.48). Catalysed by threonine aldolase: ltaE (AMC79_CH03744).
* Glycine <=> L-Serine. 5,10-Methylenetetrahydrofolate + Glycine + H2O <=> Tetrahydrofolate + L-Serine (R00945, EC 2.1.2.1). Catalysed by glycine hydroxymethyltransferase: glyA-1 (AMC79_CH01532), glyA-2 (AMC79_CH02139).
* L-Serine => Pyruvate. L-Serine <=> Pyruvate + Ammonia (R00220, EC 4.3.1.17, 4.3.1.19). Catalysed by L-serine dehydratase: sdaA (AMC79_CH02352); threonine dehydratase: ilvA, AMC79_CH03711, eutB; L-serine/L-threonine ammonia-lyase: AMC79_CH04314.
* (S)-1-Pyrroline-5-carboxylate => L-Proline. L-Proline + NAD+ <=> (S)-1-Pyrroline-5-carboxylate + NADH + H+ (R01248, EC 1.5.1.2). Catalysed by pyrroline-5-carboxylate reductase: proC, AMC79_PD00646.
* O-Phospho-L-serine => L-Cysteine. O-Phospho-L-serine + Hydrogen sulfide <=> L-Cysteine + Orthophosphate (R07274, EC 2.5.1.47). Catalysed by cysteine synthase: cysK, cysB.
* L-Phenylalanine => L-Tyrosine. Tetrahydrobiopterin + L-Phenylalanine + Oxygen <=> Dihydrobiopterin + L-Tyrosine + H2O (R01795, EC 1.14.16.1). Catalysed by phenylalanine-4-hydroxylase: phhA (AMC79_CH01796).
* L-Histidinol => L-Histidine. L-Histidinol + 2 NAD+ + H2O <=> L-Histidine + 2 NADH + 2 H+ (R01158, EC 1.1.1.23). Catalysed by histidinol dehydrogenase: hisD.
* L-Leucine <=> 4-Methyl-2-oxopentanoate. L-Leucine + 2-Oxoglutarate <=> 4-Methyl-2-oxopentanoate + L-Glutamate (R01090, EC 2.6.1.42). Catalysed by branched-chain amino acid aminotransferase: AMC79_CH01238, ilvE.

The pathway described above: Biosynthesis of amino acids - Rhizobium phaseoli
KEGG pathway rpha01230
Class: Pathway map

This map presents a modular architecture of the biosynthesis pathways of twenty amino acids, which may be viewed as consisting of the core part and its extensions. The core part is the KEGG module for conversion of three-carbon compounds from glyceraldehyde-3P to pyruvate, together with the pathways around serine and glycine. This KEGG module is the most conserved one in the KEGG MODULE database and is found in almost all the completely sequenced genomes. The extensions are the pathways containing the reaction modules RM001, RM033, RM032, and RM002 for biosynthesis of branched-chain amino acids (left) and basic amino acids (bottom), and the pathways for biosynthesis of histidine and aromatic amino acids (top right). It is interesting to note that the so-called essential amino acids that cannot be synthesized in human and other organisms generally appear in these extensions. Furthermore, the bottom extension of basic amino acids appears to be most divergent containing multiple pathways for lysine biosynthesis and multiple gene sets for arginine biosynthesis.

## Modules complete in this genome
* Valine/isoleucine biosynthesis, pyruvate => valine / 2-oxobutanoate => isoleucine (M00019)
* Serine biosynthesis, glycerate-3P => serine (M00020)
* Cysteine biosynthesis, serine => cysteine (M00021)
* Shikimate pathway, phosphoenolpyruvate + erythrose-4P => chorismate (M00022)
* Tryptophan biosynthesis, chorismate => tryptophan (M00023)
* Phenylalanine biosynthesis, chorismate => phenylpyruvate => phenylalanine (M00024)
* Histidine biosynthesis, PRPP => histidine (M00026)
* Ornithine biosynthesis, glutamate => ornithine (M00028)
* Tyrosine biosynthesis, chorismate => arogenate => tyrosine (M00040)
* Citrate cycle, first carbon oxidation, oxaloacetate => 2-oxoglutarate (M00010)
* Glycolysis, core module involving three-carbon compounds (M00002)
* PRPP biosynthesis, ribose-5P => PRPP (M00005)
* Pentose phosphate pathway, non-oxidative phase, fructose-6P => ribose-5P (M00007)
* Proline biosynthesis, glutamate => proline (M00015)
* Lysine biosynthesis, succinyl-DAP pathway, aspartate => lysine (M00016)
* Threonine biosynthesis, aspartate => homoserine => threonine (M00018)
* Isoleucine biosynthesis, threonine => 2-oxobutanoate => isoleucine (M00570)
* Leucine biosynthesis, 2-oxoisovalerate => 2-oxoisocaproate (M00432)
* Arginine biosynthesis, ornithine => arginine (M00844)
